# Degradation of aromatic compounds - Isoptericola variabilis
KEGG pathway iva01220
Organism: Isoptericola variabilis (Prokaryotes > Bacteria > Actinomycetota > Isoptericola)
Genes are placed on KEGG's reference pathway by orthology. The organism may not use every step.
Class: Pathway map

[Reactions]
Catechol => 2-Hydroxymuconate semialdehyde. Catechol + Oxygen <=> 2-Hydroxymuconate semialdehyde (R00816, EC 1.13.11.2). Catalysed by catechol 2,3-dioxygenase: Isova_1091.
4-Methylcatechol => 2-Hydroxy-5-methyl-cis,cis-muconic semialdehyde. 4-Methylcatechol + Oxygen <=> 2-Hydroxy-5-methyl-cis,cis-muconic semialdehyde (R05295, EC 1.13.11.2). Catalysed by catechol 2,3-dioxygenase: Isova_1091.
trans-Cinnamate => cis-3-(3-Carboxyethenyl)-3,5-cyclohexadiene-1,2-diol. trans-Cinnamate + Oxygen + NADH + H+ <=> cis-3-(3-Carboxyethenyl)-3,5-cyclohexadiene-1,2-diol + NAD+ (R06783, EC 1.14.12.19). Catalysed by 3-phenylpropionate/trans-cinnamate dioxygenase ferredoxin reductase component: Isova_0767, Isova_2708; 3-phenylpropionate/trans-cinnamate dioxygenase ferredoxin component: Isova_1370.
2-Hydroxy-5-carboxymethylmuconate semialdehyde => 5-Carboxymethyl-2-hydroxymuconate. 2-Hydroxy-5-carboxymethylmuconate semialdehyde + NAD+ + H2O <=> 5-Carboxymethyl-2-hydroxymuconate + NADH + H+ (R04418, EC 1.2.1.60). Catalysed by 5-carboxymethyl-2-hydroxymuconic-semialdehyde dehydrogenase: Isova_1679.
2-Oxo-2,3-dihydrofuran-5-acetate => 3-Oxoadipate. 2-Oxo-2,3-dihydrofuran-5-acetate + H2O <=> 3-Oxoadipate (R02991, EC 3.1.1.24). Catalysed by 3-oxoadipate enol-lactonase: Isova_1561.
3-Carboxy-cis,cis-muconate => 2-Carboxy-2,5-dihydro-5-oxofuran-2-acetate. 2-Carboxy-2,5-dihydro-5-oxofuran-2-acetate <=> 3-Carboxy-cis,cis-muconate (R03307, EC 5.5.1.2). Catalysed by 3-carboxy-cis,cis-muconate cycloisomerase: Isova_0203.
2,3-Dihydroxytoluene => 2-Hydroxy-6-keto-2,4-heptadienoate. 2,3-Dihydroxytoluene + Oxygen <=> 2-Hydroxy-6-keto-2,4-heptadienoate (R04089, EC 1.13.11.2). Catalysed by catechol 2,3-dioxygenase: Isova_1091.
3-Vinylcatechol => 2-Hydroxy-6-oxoocta-2,4,7-trienoate. 3-Vinylcatechol + Oxygen <=> 2-Hydroxy-6-oxoocta-2,4,7-trienoate (R05404, EC 1.13.11.2). Catalysed by catechol 2,3-dioxygenase: Isova_1091.
Phenylpropanoate => cis-3-(Carboxy-ethyl)-3,5-cyclo-hexadiene-1,2-diol. Phenylpropanoate + Oxygen + NADH + H+ <=> cis-3-(Carboxy-ethyl)-3,5-cyclo-hexadiene-1,2-diol + NAD+ (R06782, EC 1.14.12.19). Catalysed by 3-phenylpropionate/trans-cinnamate dioxygenase ferredoxin reductase component: Isova_0767, Isova_2708; 3-phenylpropionate/trans-cinnamate dioxygenase ferredoxin component: Isova_1370.
1-Hydroxymethylnaphthalene => 1-Naphthaldehyde. 1-Hydroxymethylnaphthalene + NAD+ <=> 1-Naphthaldehyde + NADH + H+ (R06917, EC 1.1.1.1). Catalysed by alcohol dehydrogenase, propanol-preferring: Isova_1110.
(2-Naphthyl)methanol => 2-Naphthaldehyde. (2-Naphthyl)methanol + NAD+ <=> 2-Naphthaldehyde + NADH + H+ (R06927, EC 1.1.1.1). Catalysed by alcohol dehydrogenase, propanol-preferring: Isova_1110.
